Methionine and cysteine metabolism in Staphylococcus aureus M0468
Subsystem of AGORA2 Staphylococcus aureus M0468, a genome-scale metabolic model of Staphylococcus aureus M0468, version 2.01. It holds 19 reactions and 21 genes.

1. Methyltransferase (5MTHCYST), EC 2.1.1.-
   5 Methyltetrahydropteroyltri L glutamate + S-Adenosyl-L-homocysteine + proton <-> S-Adenosyl-L-methionine + Tetrahydropteroyltri L glutamate  (cytosol)
   Genes: U17_RS17350

2. S-adenosylhomocysteine nucleosidase reversible (AHCYSNS_r), EC 3.2.2.9
   S-Adenosyl-L-homocysteine + Water <-> Adenine + S-Ribosyl-L-homocysteine  (cytosol)
   Genes: U17_RS09385 and U17_RS09385

3. S-ribosylhomocysteine cleavage enzyme (RHCCE), EC 4.4.1.21
   S-Ribosyl-L-homocysteine -> 4,5-dihydroxy-2,3-pentanedione + L-homocysteine  (cytosol)
   Genes: U17_RS12390

4. Cystathionine Beta-Synthase (CYSTS), EC 4.2.1.22
   L-homocysteine + L-serine -> L-cystathionine + Water  (cytosol)
   Genes: 1157032.3.2727_8.peg or 1157032.3.2781_5.peg

5. Cystathionine G-Lyase (CYSTGL), EC 4.4.1.1
   L-cystathionine + Water -> 2-Oxobutanoate + L-cysteine + Ammonium  (cytosol)
   Genes: U17_RS17945

6. O-succinylhomoserine lyase (elimination), reversible (SHSL4r), EC 4.2.99.9
   Water + O-Succinyl-L-homoserine <-> 2-Oxobutanoate + proton + Ammonium + Succinate  (cytosol)
   Genes: U17_RS17365

7. O-succinylhomoserine lyase reversible (SHSL1r), EC 4.2.99.9
   L-cysteine + O-Succinyl-L-homoserine <-> L-cystathionine + proton + Succinate  (cytosol)
   Genes: U17_RS17365

8. cystathionine b-lyase (CYSTL), EC 4.4.1.8
   L-cystathionine + Water -> L-homocysteine + Ammonium + Pyruvate  (cytosol)
   Genes: 1157032.3.2616_18.peg

9. Methionine Synthase (METS), EC 2.1.1.13
   5-Methyltetrahydrofolate + L-homocysteine -> proton + L-methionine + 5,6,7,8-Tetrahydrofolate  (cytosol)

10. Methionine Adenosyltransferase (METAT), EC 2.5.1.6
   ATP + Water + L-methionine -> S-Adenosyl-L-methionine + hydrogenphosphate + Diphosphate  (cytosol)
   Genes: U17_RS10375

11. L-methionine-S-oxide reductase, reversible (METSOXR1r), EC 1.8.4.13, 1.8.4.14
   L-Methionine Sulfoxide + Reduced thioredoxin <-> Water + L-methionine + Oxidized thioredoxin  (cytosol)
   Genes: U17_RS15325 or U17_RS08185

12. cysteine synthase (Thiosulfate) (CYSS3r), EC 2.5.1.47
   O-Acetyl-L-serine + Reduced thioredoxin + thiosulfate(2-) <-> Acetate + L-cysteine + proton + Sulfite + Oxidized thioredoxin  (cytosol)
   Genes: U17_RS16095 or U17_RS18255

13. Cysteine Desulfhydrase (CYSDS), EC 4.4.1.1
   L-cysteine + Water -> Hydrogen sulfide + Ammonium + Pyruvate  (cytosol)
   Genes: U17_RS17945 or U17_RS17360

14. cysteine synthase (CYSS), EC 2.5.1.47
   O-Acetyl-L-serine + Hydrogen sulfide -> Acetate + L-cysteine + proton  (cytosol)
   Genes: 1157032.3.2727_8.peg or 1157032.3.2781_5.peg

15. O-Acetyl-L-homoserine succinate-lyase (adding cysteine) (METB1), EC 2.5.1.48
   O-Acetyl-L-homoserine + L-cysteine -> Acetate + L-cystathionine + proton  (cytosol)
   Genes: 1157032.3.2617.peg

16. 5 methyltetrahydropteroyltriglutamate homocysteine S methyltransferase (MTHPTGHM), EC 2.1.1.14
   5 Methyltetrahydropteroyltri L glutamate + L-homocysteine -> L-methionine + Tetrahydropteroyltri L glutamate  (cytosol)
   Genes: 1157032.3.2614_18.peg

17. homoserine O-trans-acetylase (HSERTA), EC 2.3.1.31
   Acetyl-CoA + L-homoserine <-> O-Acetyl-L-homoserine + Coenzyme A  (cytosol)
   Genes: 1157032.3.2283.peg

18. Serine acetyltransferase (EC 2.3.1.30) (SERATi)
   Acetyl-CoA + L-serine -> O-Acetyl-L-serine + Coenzyme A  (cytosol)
   Genes: 1157032.3.34_1.peg or 1157032.3.902_3.peg

19. L-Serine Ammonia-Lyase Ec:4.3.1.17 (r0060)
   L-serine -> Ammonium + Pyruvate  (cytosol)
   Genes: U17_RS14605 and U17_RS14600

Genes: U17_RS17350, U17_RS09385, U17_RS17945, U17_RS17360, 1157032.3.2727_8.peg, 1157032.3.2781_5.peg, U17_RS16095, U17_RS18255, 1157032.3.2616_18.peg, 1157032.3.2283.peg, U17_RS10375, 1157032.3.2617.peg, U17_RS15325, U17_RS08185, 1157032.3.2614_18.peg, U17_RS12390, 1157032.3.34_1.peg, 1157032.3.902_3.peg, U17_RS17365, U17_RS14605, U17_RS14600